Cardiolipin Biosynthesis CL(16:0/20:0/i-20:0/a-25:0) (SMP0281301)

Organism: Mus musculus
Category: Metabolite Pathway / Metabolic

Description
Cardiolipin (CL) is an important component of the inner mitochondrial membrane where it constitutes about 20% of the total lipid composition. It is essential for the optimal function of numerous enzymes that are involved in mitochondrial energy metabolism (Wikipedia). Cardiolipin biosynthesis occurs mainly in the mitochondria, but there also exists an alternative synthesis route for CDP-diacylglycerol that takes place in the endoplasmic reticulum. This second route may supplement this pathway. All membrane-localized enzymes are coloured dark green in the image. First, dihydroxyacetone phosphate (or glycerone phosphate) from glycolysis is used by the cytosolic enzyme glycerol-3-phosphate dehydrogenase [NAD(+)] to synthesize sn-glycerol 3-phosphate. Second, the mitochondrial outer membrane enzyme glycerol-3-phosphate acyltransferase esterifies an acyl-group to the sn-1 position of sn-glycerol 3-phosphate to form 1-acyl-sn-glycerol 3-phosphate (lysophosphatidic acid or LPA). Third, the enzyme 1-acyl-sn-glycerol-3-phosphate acyltransferase converts LPA into phosphatidic acid (PA or 1,2-diacyl-sn-glycerol 3-phosphate) by esterifying an acyl-group to the sn-2 position of the glycerol backbone. PA is then transferred to the inner mitochondrial membrane to continue cardiolipin synthesis. Fourth, magnesium-dependent phosphatidate cytidylyltransferase catalyzes the conversion of PA into CDP-diacylglycerol. Fifth, CDP-diacylglycerol--glycerol-3-phosphate 3-phosphatidyltransferase synthesizes phosphatidylglycerophosphate (PGP). Sixth, phosphatidylglycerophosphatase and protein-tyrosine phosphatase dephosphorylates PGP to form phosphatidylglycerol (PG). Last, cardiolipin synthase catalyzes the synthesis of cardiolipin by transferring a phosphatidyl group from a second CDP-diacylglycerol to PG. It requires a divalent metal cation cofactor.

Reactions among these elements
1. Dihydroxyacetone phosphate + NADH => Glycerol 3-phosphate + NAD; enzyme: Glycerol-3-phosphate dehydrogenase [NAD(+)], cytoplasmic (Gpd1)
2. CDP-DG(16:0/20:0) + Glycerol 3-phosphate => PGP(16:0/20:0) + Cytidine monophosphate; enzyme: CDP-diacylglycerol--glycerol-3-phosphate 3-phosphatidyltransferase, mitochondrial
3. LysoPA(16:0/0:0) + Eicosanoyl-CoA => Coenzyme A + PA(16:0/20:0); enzyme: 1-Acyl-sn-glycerol-3-phosphate acyltransferase epsilon

Proteins
Glycerol-3-phosphate dehydrogenase [NAD(+)], cytoplasmic (Gpd1, P13707); Glycerol-3-phosphate dehydrogenase [NAD(+)], cytoplasmic (Gpd1, Q5DTS5); 1-Acyl-sn-glycerol-3-phosphate acyltransferase epsilon (Agpat5, Q9D1E8); 1-acyl-sn-glycerol-3-phosphate acyltransferase epsilon (Agpat5, Q8CGN6); Phosphatidate cytidylyltransferase 2 (Cds2, Q99L43); Phosphatidate cytidylyltransferase 2 (Cds2, Q6NSU1); CDP-diacylglycerol--glycerol-3-phosphate 3-phosphatidyltransferase, mitochondrial (Pgs1, Q8BHF7); CDP-diacylglycerol--glycerol-3-phosphate 3-phosphatidyltransferase, mitochondrial (Pgs1, Q8R4R7); Phosphatidylglycerophosphatase and protein-tyrosine phosphatase 1 (Ptpmt1, Q66GT5); Phosphatidylglycerophosphatase and protein-tyrosine phosphatase 1 (Ptpmt1, Q9D622); Glycerol-3-phosphate acyltransferase; Cardiolipin synthase

Genes in the diagram
Gpam, Crls1

Metabolites
CDP-DG(16:0/20:0); CDP-DG(i-20:0/a-25:0); Coenzyme A; Cytidine monophosphate; Cytidine triphosphate; Dihydroxyacetone phosphate; Eicosanoyl-CoA; Glycerol 3-phosphate; Hydrogen Ion; LysoPA(16:0/0:0); NAD; NADH; PA(16:0/20:0); PG(16:0/16:0); PGP(16:0/20:0); Phosphate; Pyrophosphate; Water

References
PMID 3027100, PMID 3755721, PMID 3015943, PMID 1721057, PMID 16682971, PMID 16141072